Reactions with no subsystem in Eggerthella sp. CAG:298 (metagenomic species pangenome msp_0584) (part 2 of 3)
Subsystem of Gut microbiome atlas model msp_0584, a genome-scale metabolic model of Eggerthella sp. CAG:298 (metagenomic species pangenome msp_0584). It holds 450 reactions.

- Palmitoyl-CoA + 1-hexadecanoyl-sn-glycerol 3-phosphate => CoA + 1,2-dihexadecanoyl-sn-glycerol 3-phosphate in the cytosol. palmitoyl-1-acylglycerol-3-phosphate O-acyltransferase (EC 2.3.1.51), no gene assigned.
- H2O + 1,2-dihexadecanoyl-sn-glycerol 3-phosphate => Phosphate + H+ + 1,2-Diacyl-sn-glycerol dihexadecanoyl in the cytosol. Phosphatidate phosphatase (n-C16:0) (EC 3.1.3.4), no gene assigned.
- ATP + 1,2-Diacyl-sn-glycerol dihexadecanoyl => ADP + 1,2-dihexadecanoyl-sn-glycerol 3-phosphate in the cytosol. diacylglycerol kinase (n-C16:0) (EC 2.7.1.107), no gene assigned.
- H2O + 1,2-dihexadecanoyl-sn-glycerol 3-phosphate => H+ + Palmitate + 2-hexadecanoyl-sn-glycerol 3-phosphate in the cytosol. Phospholipase A1 (phosphatidate, n-C16:0) (periplasm) (EC 3.1.1.32), no gene assigned.
- H2O + 2-hexadecanoyl-sn-glycerol 3-phosphate => H+ + Glycerol-3-phosphate + Palmitate in the cytosol. Lysophospholipase L2 (2-acylglycerophosphotidate, n-C16:0) (EC 3.1.1.5), no gene assigned.
- H2O + 1,2-dihexadecanoyl-sn-glycerol 3-phosphate => H+ + Palmitate + 1-hexadecanoyl-sn-glycerol 3-phosphate in the cytosol. Phospholipase A2 (phosphatidate, n-C16:0) (periplasm) (EC 3.1.1.4), no gene assigned.
- H2O + 1,2-dioctadecanoyl-sn-glycerol 3-phosphate => H+ + ocdca + 1-octadecanoyl-sn-glycerol 3-phosphate in the cytosol. Phospholipase A2 (phosphatidate, n-C18:0) (periplasm) (EC 3.1.1.4), no gene assigned.
- H2O + 1-octadecanoyl-sn-glycerol 3-phosphate => H+ + Glycerol-3-phosphate + ocdca in the cytosol. Lysophospholipase L1 (2-acylglycerophosphotidate, n-C18:0) (periplasm) (EC 3.1.1.5), no gene assigned.
- strcoa + 1-octadecanoyl-sn-glycerol 3-phosphate => CoA + 1,2-dioctadecanoyl-sn-glycerol 3-phosphate in the cytosol. stearoyl-1-acylglycerol-3-phosphate O-acyltransferase (EC 2.3.1.51), no gene assigned.
- H2O + 1,2-dihexadec-9-enoyl-sn-glycerol 3-phosphate => H+ + hexadecenoate + 1-hexadec-9-enoyl-sn-glycerol 3-phosphate in the cytosol. Phospholipase A2 (phosphatidate, n-C16:1) (periplasm) (EC 3.1.1.4), no gene assigned.
- H2O + 1-hexadec-9-enoyl-sn-glycerol 3-phosphate => H+ + Glycerol-3-phosphate + hexadecenoate in the cytosol. Lysophospholipase L1 (2-acylglycerophosphotidate, n-C16:1) (periplasm) (EC 3.1.1.5), no gene assigned.
- H2O + Phosphatidylglycerol dihexadecanoyl => H+ + Palmitate + 1-Acyl-sn-glycero-3-phosphoglycerol hexadecanoyl in the cytosol. Phospholipase A2 (phosphatidylglycerol, n-C16:0) (periplasm) (EC 3.1.1.4), no gene assigned.
- H2O + 1-Acyl-sn-glycero-3-phosphoglycerol hexadecanoyl => H+ + Palmitate + Glycerophosphoglycerol in the cytosol. Lysophospholipase L1 (2-acylglycerophosphoglycerol, n-C16:0) (periplasm) (EC 3.1.1.5), no gene assigned.
- Myristoyl-CoA + 1-tetradecanoyl-sn-glycerol 3-phosphate => CoA + 1,2-ditetradecanoyl-sn-glycerol 3-phosphate in the cytosol. myristoyl-1-acylglycerol-3-phosphate O-acyltransferase (EC 2.3.1.51), no gene assigned.
- CTP + 1,2-ditetradecanoyl-sn-glycerol 3-phosphate <=> PPi + CDP-1,2-ditetradecanoylglycerol in the cytosol. CDP-diacylglycerol synthetase (n-C14:0) (EC 2.7.7.41), no gene assigned.
- H2O + 1,2-ditetradecanoyl-sn-glycerol 3-phosphate => Phosphate + H+ + 1,2-Diacyl-sn-glycerol ditetradecanoyl in the cytosol. Phosphatidate phosphatase (n-C14:0) (EC 3.1.3.4), no gene assigned.
- ATP + 1,2-Diacyl-sn-glycerol ditetradecanoyl => ADP + 1,2-ditetradecanoyl-sn-glycerol 3-phosphate in the cytosol. diacylglycerol kinase (n-C14:0) (EC 2.7.1.107), no gene assigned.
- H2O + 1,2-ditetradecanoyl-sn-glycerol 3-phosphate => H+ + Myristic acid + 2-tetradecanoyl-sn-glycerol 3-phosphate in the cytosol. Phospholipase A1 (phosphatidate, n-C14:0) (periplasm) (EC 3.1.1.32), no gene assigned.
- H2O + 2-tetradecanoyl-sn-glycerol 3-phosphate => H+ + Glycerol-3-phosphate + Myristic acid in the cytosol. Lysophospholipase L2 (2-acylglycerophosphotidate, n-C14:0) (EC 3.1.1.5), no gene assigned.
- H2O + 1,2-ditetradecanoyl-sn-glycerol 3-phosphate => H+ + Myristic acid + 1-tetradecanoyl-sn-glycerol 3-phosphate in the cytosol. Phospholipase A2 (phosphatidate, n-C14:0) (periplasm) (EC 3.1.1.4), no gene assigned.
- H2O + 1-tetradec-7-enoyl-sn-glycerol 3-phosphate => H+ + Glycerol-3-phosphate + tetradecenoate in the cytosol. Lysophospholipase L1 (2-acylglycerophosphotidate, n-C14:1) (periplasm) (EC 3.1.1.5), no gene assigned.
- CTP + 1,2-dioctadec-11-enoyl-sn-glycerol 3-phosphate <=> PPi + CDP-1,2-dioctadec-11-enoylglycerol in the cytosol. CDP-diacylglycerol synthetase (n-C18:1) (EC 2.7.7.41), no gene assigned.
- H2O + 1,2-dioctadec-11-enoyl-sn-glycerol 3-phosphate => Phosphate + H+ + 1,2-Diacyl-sn-glycerol dioctadec-11-enoyl in the cytosol. Phosphatidate phosphatase (n-C18:1) (EC 3.1.3.4), no gene assigned.
- ATP + 1,2-Diacyl-sn-glycerol dioctadec-11-enoyl => ADP + 1,2-dioctadec-11-enoyl-sn-glycerol 3-phosphate in the cytosol. diacylglycerol kinase (n-C18:1) (EC 2.7.1.107), no gene assigned.
- H2O + 1,2-dioctadec-11-enoyl-sn-glycerol 3-phosphate => H+ + octadecenoate + 2-octadec-11-enoyl-sn-glycerol 3-phosphate in the cytosol. Phospholipase A1 (phosphatidate, n-C18:1) (periplasm) (EC 3.1.1.32), no gene assigned.
- H2O + 2-octadec-11-enoyl-sn-glycerol 3-phosphate => H+ + Glycerol-3-phosphate + octadecenoate in the cytosol. Lysophospholipase L2 (2-acylglycerophosphotidate, n-C18:1) (EC 3.1.1.5), no gene assigned.
- H2O + 1,2-dioctadec-11-enoyl-sn-glycerol 3-phosphate => H+ + octadecenoate + 1-octadec-11-enoyl-sn-glycerol 3-phosphate in the cytosol. Phospholipase A2 (phosphatidate, n-C18:1) (periplasm) (EC 3.1.1.4), no gene assigned.
- CTP + 1,2-ditetradec-7-enoyl-sn-glycerol 3-phosphate <=> PPi + CDP-1,2-ditetradec-7-enoylglycerol in the cytosol. CDP-diacylglycerol synthetase (n-C14:1) (EC 2.7.7.41), no gene assigned.
- H2O + 1,2-ditetradec-7-enoyl-sn-glycerol 3-phosphate => Phosphate + H+ + 1,2-Diacyl-sn-glycerol ditetradec-7-enoyl in the cytosol. Phosphatidate phosphatase (n-C14:1) (EC 3.1.3.4), no gene assigned.
- ATP + 1,2-Diacyl-sn-glycerol ditetradec-7-enoyl => ADP + 1,2-ditetradec-7-enoyl-sn-glycerol 3-phosphate in the cytosol. diacylglycerol kinase (n-C14:1) (EC 2.7.1.107), no gene assigned.
- H2O + 1,2-ditetradec-7-enoyl-sn-glycerol 3-phosphate => H+ + tetradecenoate + 2-tetradec-7-enoyl-sn-glycerol 3-phosphate in the cytosol. Phospholipase A1 (phosphatidate, n-C14:1) (periplasm) (EC 3.1.1.32), no gene assigned.
- H2O + 2-tetradec-7-enoyl-sn-glycerol 3-phosphate => H+ + Glycerol-3-phosphate + tetradecenoate in the cytosol. Lysophospholipase L2 (2-acylglycerophosphotidate, n-C14:1) (EC 3.1.1.5), no gene assigned.
- H2O + 1,2-ditetradec-7-enoyl-sn-glycerol 3-phosphate => H+ + tetradecenoate + 1-tetradec-7-enoyl-sn-glycerol 3-phosphate in the cytosol. Phospholipase A2 (phosphatidate, n-C14:1) (periplasm) (EC 3.1.1.4), no gene assigned.
- Dodecanoyl-ACP + 1-dodecanoyl-sn-glycerol 3-phosphate => ACP + 1,2-didodecanoyl-sn-glycerol 3-phosphate in the cytosol. 1-tetradecanoyl-sn-glycerol 3-phosphate O-acyltransferase (n-C12:0) (EC 2.3.1.51), no gene assigned.
- CTP + 1,2-didodecanoyl-sn-glycerol 3-phosphate <=> PPi + CDP-1,2-didodecanoylglycerol in the cytosol. CDP-diacylglycerol synthetase (n-C12:0) (EC 2.7.7.41), no gene assigned.
- H2O + 1,2-didodecanoyl-sn-glycerol 3-phosphate => Phosphate + H+ + 1,2-Diacyl-sn-glycerol didodecanoyl in the cytosol. Phosphatidate phosphatase (n-C12:0) (EC 3.1.3.4), no gene assigned.
- ATP + 1,2-Diacyl-sn-glycerol didodecanoyl => ADP + 1,2-didodecanoyl-sn-glycerol 3-phosphate in the cytosol. diacylglycerol kinase (n-C12:0) (EC 2.7.1.107), no gene assigned.
- H2O + 1,2-didodecanoyl-sn-glycerol 3-phosphate => H+ + ddca + 2-dodecanoyl-sn-glycerol 3-phosphate in the cytosol. Phospholipase A1 (phosphatidate, n-C12:0) (periplasm) (EC 3.1.1.32), no gene assigned.
- H2O + 2-dodecanoyl-sn-glycerol 3-phosphate => H+ + Glycerol-3-phosphate + ddca in the cytosol. Lysophospholipase L2 (2-acylglycerophosphotidate, n-C12:0) (EC 3.1.1.5), no gene assigned.
- H2O + 1,2-didodecanoyl-sn-glycerol 3-phosphate => H+ + ddca + 1-dodecanoyl-sn-glycerol 3-phosphate in the cytosol. Phospholipase A2 (phosphatidate, n-C12:0) (periplasm) (EC 3.1.1.4), no gene assigned.
- H2O + 1-dodecanoyl-sn-glycerol 3-phosphate => H+ + Glycerol-3-phosphate + ddca in the cytosol. Lysophospholipase L1 (2-acylglycerophosphotidate, n-C12:0) (periplasm) (EC 3.1.1.5), no gene assigned.
- H2O + Glycerone-phosphate => Phosphate + H+ + Glycerone in the cytosol. Glycerone phosphate phosphohydrolase (alkaline optimum) (EC 3.1.3.1), no gene assigned.
- 2 S + Dethiobiotin => BIOT + H2S in the cytosol. Dethiobiotin:sulfur sulfurtransferase (EC 2.8.1.6), no gene assigned.
- ATP + H+ + BIOT + Apo-[acetyl-CoA carboxylase] => PPi + AMP + Holo-[acetyl-CoA carboxylase] in the cytosol. Biotin:apo-[acetyl-CoA:carbondioxide ligase (ADP-forming)] ligase (EC 6.3.4.15), no gene assigned.
- H2O + sn-glycero-3-Phospho-1-inositol => Glycerol-3-phosphate + L-Inositol in the cytosol. sn-Glycero-3-phospho-1-inositol glycerophosphohydrolase (EC 3.1.4.44, 3.1.4.46), no gene assigned.
- H2O + Arylsulfate => Sulfate + H+ + Phenol in the cytosol. Phenol sulfate sulfohydrolase (EC 3.1.6.1), no gene assigned.
- H2O + Cystathionine <=> NH3 + Pyruvate + Homocysteine in the cytosol. Cystathionine L-homocysteine-lyase (deaminating) (EC 4.4.1.8), no gene assigned.
- TPP + ALCTT <=> Pyruvate + 2-Hydroxyethyl-ThPP in the cytosol. 2-Acetolactate pyruvate-lyase (carboxylating) (EC 2.2.1.6), no gene assigned.
- NADH + Pyruvate + H+ + L-Norvaline => H2O + NAD + (2S)-2-{[1-(R)-Carboxyethyl]amino}pentanoate in the cytosol. (2S)-2-{[1-(R)-carboxyethyl]amino}pentanoate dehydrogenase (NAD+, (EC 1.5.1.28), no gene assigned.
- CoA + Pyruvate + Oxidizedferredoxin => CO2 + Acetyl-CoA + H+ + Reducedferredoxin in the cytosol. rxn05938 (EC 1.2.7.1), no gene assigned.
- Acetyl-CoA + Bekanamycin => CoA + H+ + N6'-Acetylkanamycin-B in the cytosol. Acetyl-CoA:kanamycin-B N6'-acetyltransferase (EC 2.3.1.82), no gene assigned.
- CoA + 2-Oxoglutarate + H+ + dTDP-4-acetamido-4,6-dideoxy-D-glucose <=> Acetyl-CoA + L-Glutamate + dTDP-4-oxo-6-deoxy-D-glucose in the cytosol. dTDP-4-acetamido-4,6-dideoxy-D-glucose:2-oxoglutarate (EC 2.6.1.33), no gene assigned.
- Acetyl-CoA + Carboxybiotin-carboxyl-carrier protein => Malonyl-CoA + Holo-[carboxylase] in the cytosol. Acetyl-CoA:carbon-dioxide ligase (ADP-forming) (EC 6.4.1.2), no gene assigned.
- ATP + H2CO3 + Holo-[carboxylase] <=> ADP + Phosphate + H+ + Carboxybiotin-carboxyl-carrier protein in the cytosol. biotin-carboxyl-carrier-protein:carbon-dioxide ligase (ADP-forming) (EC 6.3.4.14), no gene assigned.
- Acetyl-CoA + Heparan sulfate alpha-D-glucosaminide <=> CoA + Heparan sulfate N-acetyl-alpha-D-glucosaminide in the cytosol. Acetyl-CoA:heparan-alpha-D-glucosaminide N-acetyltransferase (EC 2.3.1.78), no gene assigned.
- Acetyl-CoA + Histone-L-lysine => CoA + Acetylhistone in the cytosol. Acetyl-CoA:histone acetyltransferase (EC 2.3.1.48), no gene assigned.
- Acetyl-CoA + Phosphinothricin <=> CoA + N-Acetylphinothricin in the cytosol. acetyl-CoA:phosphinothricin N-acetyltransferase (EC 2.3.1.183), no gene assigned.
- ATP + L-Glutamate + 10-Formyltetrahydrofolate => ADP + Phosphate + H+ + 10-Formyl-THF-L-glutamate in the cytosol. 10-Formyltetrahydrofolate:L-glutamate ligase (ADP-forming) (EC 6.3.2.12, 6.3.2.17), no gene assigned.
- ATP + L-Glutamate + 10-Formyl-THF-L-glutamate => ADP + Phosphate + H+ + 10-Formyl-THF-polyglutamate in the cytosol. 10-Formyltetrahydrofolyl L-glutamate:L-glutamate gamma-ligase (EC 6.3.2.17), no gene assigned.
- 2-Oxoglutarate + 4-Hydroxy-L-glutamate <=> L-Glutamate + 4-Hydroxy-2-oxoglutarate in the cytosol. 4-Hydroxy-L-glutamate:2-oxoglutarate aminotransferase (EC 2.6.1.23, 2.6.1.1), no gene assigned.
- 2 L-Glutamate + Oxidizedferredoxin <=> 2-Oxoglutarate + L-Glutamine + 2 H+ + Reducedferredoxin in the cytosol. L-Glutamate:ferredoxin oxidoreductase (transaminating) (EC 1.4.7.1), no gene assigned.
- 2-Oxoglutarate + TPP + H+ <=> CO2 + Succinatesemialdehyde-thiamindiphosphateanion in the cytosol. 2-Oxoglutarate carboxy-lyase (EC 4.1.1.71), no gene assigned.
- CO2 + H+ + Succinyl-CoA + Reducedferredoxin <=> CoA + 2-Oxoglutarate + Oxidizedferredoxin in the cytosol. 2-oxoglutarate synthase (rev) (EC 1.2.7.3), no gene assigned.
- NADH + 2-Oxoglutarate + H+ => NAD + 2-Hydroxyglutarate in the cytosol. rxn11732 (EC 1.1.1.95), no gene assigned.
- 2 Oxidizedferredoxin + H2 => 2 H+ + 2 Reducedferredoxin in the cytosol. Reduced ferredoxin:H+ oxidoreductase (EC 1.12.7.2), no gene assigned.
- CoA + 2-Oxobutyrate + Oxidizedferredoxin <=> CO2 + H+ + Propionyl-CoA + Reducedferredoxin in the cytosol. 2-oxobutanoate:ferredoxin 2-oxidoreductase (CoA-propionylating) (EC 1.2.7.1, 1.2.7.2), no gene assigned.
- CO2 + H+ + S-2-(Indol-3-yl)acetyl-CoA + Reducedferredoxin => CoA + Indolepyruvate + Oxidizedferredoxin in the cytosol. 3-(indol-3-yl)pyruvate:ferredoxin oxidoreductase (EC 1.2.7.8), no gene assigned.
- Pyruvate + H+ + Protein N-pros-phosphohistidine => Phosphoenolpyruvate + Protein histidine in the cytosol. Phosphoenolpyruvate:protein-L-histidine N-pros-phosphotransferase (EC 2.7.3.9), no gene assigned.
- Phosphoenolpyruvate + CDP => Pyruvate + CTP in the cytosol. CTP:pyruvate O2-phosphotransferase (EC 2.7.1.40), no gene assigned.
- CoA + Pyruvate + FMN + H+ => CO2 + Acetyl-CoA + FMNH2 in the cytosol. PDH2 (EC 1.2.7.1), no gene assigned.
- 5-10-Methylenetetrahydrofolate + dUMP + FMNH2 <=> FMN + Tetrahydrofolate + dTMP in the cytosol. TMDSf (EC 2.1.1.45), no gene assigned.
- Pyruvate + dCTP <=> Phosphoenolpyruvate + dCDP in the cytosol. rxn90004 (EC 2.7.1.40), no gene assigned.
- UDP + Phosphoenolpyruvate => Pyruvate + UTP in the cytosol. UTP:pyruvate O2-phosphotransferase (EC 2.7.1.40), no gene assigned.
- Pyruvate + TTP <=> Phosphoenolpyruvate + dTDP in the cytosol. rxn90005 (EC 2.7.1.40), no gene assigned.
- Phosphoenolpyruvate + IDP => Pyruvate + ITP in the cytosol. ITP:pyruvate O2-phosphotransferase (EC 2.7.1.40), no gene assigned.
- AMP + ITP <=> ADP + IDP in the cytosol. adentylate kinase (ITP) (EC 2.7.4.3), no gene assigned.
- UTP + N-Acetyl-D-glucosamine1-phosphate <=> PPi + UDP-N-acetyl-D-galactosamine in the cytosol. UDP-N-acetylglucosamine diphosphorylase (EC 2.7.7.23), no gene assigned.
- H2O + UDP-N-acetyl-D-galactosamine => UMP + N-Acetyl-D-galactosamine 1-phosphate in the cytosol. UDP-N-acetyl-D-galactosamine pyrophosphohydrolase (periplasm) (EC 3.6.1.45), no gene assigned.
- Undecaprenylphosphate + UDP-N-acetylmuramoyl-L-alanyl-D-glutamyl-L-lysyl-D-alanyl-D-alanine <=> UMP + N-acetylmuramoyl-L-alanyl-D-glutamyl-L-lysyl-D-alanyl-D-alanine-diphosphoundecaprenol in the cytosol. UDPMurAc(oyl-L-Ala-D-gamma-Glu-L-Lys-D-Ala-D-Ala):undecaprenyl- (EC 2.7.8.13), no gene assigned.
- UDP-N-acetylglucosamine + N-acetylmuramoyl-L-alanyl-D-glutamyl-L-lysyl-D-alanyl-D-alanine-diphosphoundecaprenol <=> UDP + Undecaprenyl-diphospho-N-acetylmuramoyl-(N-acetylglucosamine)-L-alanyl-D-glutamyl-L-lysyl-D-alanyl-D-alanine in the cytosol. UDP-N-acetylglucosamine-N-acetylmuramyl-(pentapeptide)pyrophosphoryl-undecaprenol N-acetylglucosamine transferase (EC 2.4.1.227), no gene assigned.
- ATP + NH3 + Undecaprenyl-diphospho-N-acetylmuramoyl-(N-acetylglucosamine)-L-alanyl-D-glutamyl-L-lysyl-D-alanyl-D-alanine => ADP + Phosphate + H+ + Undecaprenyl-diphospho-N-acetylmuramoyl-(N-acetylglucosamine)-L-alanyl-D-glutaminyl-L-lysyl-D-alanyl-D-alanine in the cytosol. Undecaprenyl-diphospho-N-acetylmuramoyl-(N-acetylglucosamine)- (EC 6.3.1.2), no gene assigned.
- UTP + Mevalonic acid => UDP + 5-phosphomevalonate in the cytosol. mevalonate kinase (utp) (EC 2.7.1.36), no gene assigned.
- CTP + N-Acylneuraminate => PPi + CMP-N-acylneuraminate in the cytosol. CTP:N-acylneuraminate cytidylyltransferase (EC 2.7.7.43), no gene assigned.
- CTP + flavodoxin (reduced) <=> H2O + dCTP + flavodoxin (oxidized) in the cytosol. ribonucleoside-triphosphate reductase (CTP) (flavodoxin), no gene assigned.
- NADPH + H+ + flavodoxin (oxidized) <=> NADP + flavodoxin (reduced) in the cytosol. flavodoxin reductase (NADPH) (EC 1.18.1.2), no gene assigned.
- ATP + flavodoxin (reduced) <=> H2O + dATP + flavodoxin (oxidized) in the cytosol. ribonucleoside-triphosphate reductase (ATP) (flavodoxin), no gene assigned.
- H+ + dATP + 3-Phosphoglycerate <=> dADP + 1,3-Bisphospho-D-glycerate in the cytosol. rxn90003 (EC 2.7.2.3), no gene assigned.
- H+ + 3-Phosphoglycerate + dGTP <=> 1,3-Bisphospho-D-glycerate + dGDP in the cytosol. rxn90002 (EC 2.7.2.3), no gene assigned.
- CTP + L-Cysteine + 4-phosphopantothenate => Phosphate + H+ + CDP + (R)-4'-Phosphopantothenoyl-L-cysteine in the cytosol. phosphopantothenate-cysteine ligase (EC 6.3.2.5), no gene assigned.
- 2-Oxobutyrate + 2-Hydroxyethyl-ThPP => TPP + 2-Aceto-2-hydroxybutanoate in the cytosol. (S)-2-Aceto-2-hydroxybutanoate pyruvate-lyase (carboxylating) (EC 2.2.1.6), no gene assigned.
- TPP + D-Xylulose5-phosphate <=> Glyceraldehyde3-phosphate + 2-(1,2-Dihydroxyethyl)-TPP in the cytosol. D-xylulose-5-phosphate:thiamin diphosphate (EC 2.2.1.1, 2.2.1.3), no gene assigned.
- TPP + Sedoheptulose7-phosphate <=> ribose-5-phosphate + 2-(1,2-Dihydroxyethyl)-TPP in the cytosol. D-Sedoheptulose-7-phosphate:thiamin diphosphate (EC 2.2.1.1), no gene assigned.
- H2O + S-Ribosylhomocysteine => D-Ribose + Homocysteine in the cytosol. S-(5-deoxy-D-ribos-5-yl)-L-homocysteine homocysteine-lyase (EC 4.4.1.21), no gene assigned.
- H2O + Nebularine <=> D-Ribose + Purine in the cytosol. N-D-ribosylpurine ribohydrolase (EC 3.2.2.1), no gene assigned.
- Phosphate + H+ + Nebularine <=> Purine + Ribose 1-phosphate in the cytosol. Purine nucleoside:orthophosphate ribosyltransferase (EC 2.4.2.1), no gene assigned.
- Citrate <=> Isocitrate in the cytosol. citrate hydro-lyase (EC 4.2.1.3), no gene assigned.
- H2O + Lactose-6-phosphate => Phosphate + H+ + LACT in the cytosol. Lactose 6-phosphate galactohydrolase (EC 3.2.1.23), no gene assigned.
- H2O + LACT => D-Glucose + Galactose in the cytosol. Lactose galactohydrolase (EC 3.2.1.108, 3.2.1.23), no gene assigned.
- ATP + D-Glucose => ADP + beta-D-Glucose 6-phosphate in the cytosol. Glucokinase (EC 2.7.1.2), no gene assigned.
- H2O + alpha-Methyl-D-glucoside <=> D-Glucose + Methanol in the cytosol. beta-glucosidase (methyl-alpha-D-glucoside) (EC 3.2.1.21), no gene assigned.
- H2O + beta-Methylglucoside <=> D-Glucose + Methanol in the cytosol. beta-glucosidase (EC 3.2.1.21), no gene assigned.
- H2O2 + Methanol => 2 H2O + Formaldehyde in the cytosol. Hydorogen-peroxide:hydrogen-peroxide oxidoreductase (EC 1.11.1.6, 1.11.1.7), no gene assigned.
- H2O + Protein glutamate methyl ester <=> H+ + Methanol + Protein glutamate in the cytosol. Protein-L-glutamate-O4-methyl-ester acylhydrolase (EC 3.1.1.61), no gene assigned.
- S-Adenosyl-L-methionine + Protein glutamate => S-Adenosyl-homocysteine + Protein glutamate methyl ester in the cytosol. S-Adenosyl-L-methionine:protein-L-glutamate O-methyltransferase (EC 2.1.1.80), no gene assigned.
- NADH + H+ + 2-Butenoate => NAD + Butyrate in the cytosol. butanoate:NAD+ delta2-oxidoreductase (EC 1.3.1.31), no gene assigned.
- H2O + N-Sulfo-D-glucosamine => Sulfate + GLUM in the cytosol. N-Sulfo-D-glucosamine sulfohydrolase (EC 3.10.1.1), no gene assigned.
- NADH + H+ + 3-Oxo-2-methylpropanoate => NAD + 3-Hydroxyisobutyrate in the cytosol. 3-Hydroxy-2-methylpropanoate:NAD+ oxidoreductase (EC 1.1.1.31, 1.1.1.35), no gene assigned.
- Succinyl-CoA + Meglutol <=> Succinate + HMG-CoA in the cytosol. succinyl-CoA:3-hydroxy-3-methylglutarate CoA-transferase (EC 2.8.3.13), no gene assigned.
- H2O + Pyrimidine 5'-nucleotide => 3 H+ + ribose-5-phosphate + Pyrimidine in the cytosol. Pyrimidine-5'-nucleotide phosphoribo(deoxyribo)hydrolase (EC 3.2.2.10), no gene assigned.
- NADPH + H+ + 5-Dehydroshikimate => NADP + Shikimate in the cytosol. Shikimate:NADP+ 5-oxidoreductase (EC 1.1.1.25), no gene assigned.
- H2O + NG,NG-Dimethyl-L-arginine => Citrulline + (CH3)2NH in the cytosol. NG,NG-Dimethyl-L-arginine dimethylamidohydrolase (EC 3.5.3.18), no gene assigned.
- NADH + H+ + Cyclopentanone => NAD + Cyclopentanol in the cytosol. Cyclopentanol:NAD+ oxidoreductase (EC 1.1.1.163), no gene assigned.
- 3 O2 + 2 3-Hydroxyanthranilate => 3 H2O2 + Cinnavalininate in the cytosol. Hydorogen-peroxide:hydrogen-peroxide oxidoreductase (EC 1.11.1.6), no gene assigned.
- H2O + D-O-Phosphoserine => Phosphate + H+ + D-Serine in the cytosol. D-O-Phosphoserine phosphohydrolase (EC 3.1.3.3), no gene assigned.
- H2O + NAD + 2-Propyn-1-al => NADH + 2 H+ + Propynoate in the cytosol. 2-Propyn-1-al:NAD+ oxidoreductase (EC 1.2.1.3), no gene assigned.
- dTDPglucose <=> dTDP-galactose in the cytosol. dTDPglucose 4-epimerase (EC 5.1.3.2), no gene assigned.
- 2-Oxo-3-hydroxyisovalerate => ALCTT in the cytosol. 2-Acetolactate methylmutase (EC 5.4.99.3, 1.1.1.86), no gene assigned.
- H2O + 3'-Ribonucleotide => Phosphate + H+ + Ribonucleoside in the cytosol. 3'-Ribonucleotide phosphohydrolase (EC 3.1.3.6), no gene assigned.
- (2R,3S)-2,3-Dimethylmalate <=> H2O + Dimethylmaleic acid in the cytosol. (2R,3S)-2,3-dimethylmalate hydro-lyase (dimethylmaleate-forming) (EC 4.2.1.85), no gene assigned.
- H2O + 2',3'-Cyclic nucleotide => Nucleoside 3'-phosphate in the cytosol. Nucleoside-2',3'-cyclic-phosphate 3'-nucleotidohydrolase (EC 3.1.4.16), no gene assigned.
- H2O + Galactosylglycerol => Glycerol + Galactose in the cytosol. Galactosylglycerol galactohydrolase (EC 3.2.1.23), no gene assigned.
- NAD + (S,S)-2,3-Butanediol <=> NADH + H+ + (S)-Acetoin in the cytosol. (S,S)-Butane-2,3-diol:NAD+ oxidoreductase (EC 1.1.1.76), no gene assigned.
- H2O + Digalactosylceramide => Galactose + Cerebroside in the cytosol. Digalactosylceramide galactohydrolase (EC 3.2.1.22), no gene assigned.
- H+ + L-Glutaminyl-peptide => NH3 + 5-Oxoprolyl-peptide in the cytosol. L-Glutaminyl-peptide gamma-gluramyltransferase (cyclizing) (EC 2.3.2.5), no gene assigned.
- H2O + N-Acetylmuramoyl-Ala <=> L-Alanine + N-Acetyl-D-muramoate in the cytosol. N-Acetylmuramoyl-Ala amidohydrolase (EC 3.5.1.28), no gene assigned.
- H2O + N-Acetylmuramoyl-Ala <=> L-Alanine + N-Acetylmuramate in the cytosol. N-Acetylmuramoyl-Ala amidohydrolase (EC 3.5.1.28), no gene assigned.
- Succinylbenzoyl-CoA => CoA + 1-4-Dihydroxy-2-naphthoate in the cytosol. O-Succinylbenzoyl-CoA 1,4-dihydroxy-2-naphthoate-lyase (EC 4.1.3.36), no gene assigned.
- H2O + Globoside => N-Acetyl-D-chondrosamine + Trihexosylceramide in the cytosol. Trihexosylceramide N-acetylhexosaminohydrolase (EC 3.2.1.52), no gene assigned.
- 3-Phospho-D-erythronate <=> H2O + Phosphoenol-4-deoxy-3-tetrulosonate in the cytosol. 3-Phospho-D-erythronate hydro-lyase (EC 4.2.1.11), no gene assigned.
- NADP + Phosphate + L-Glutamate1-semialdehyde <=> NADPH + L-Glutamyl 1-phosphate in the cytosol. (S)-4-Amino-5-oxopentanoate:NADP+ 5-oxidoreductase (EC 1.2.1.41), no gene assigned.
- NADH + H+ + Androstanolone => NAD + Androstan-3alpha,17beta-diol in the cytosol. Androstan-3alpha,17beta-diol:NAD+ oxidoreductase (EC 1.1.1.53), no gene assigned.
- H2O + Glycodeoxycholate <=> Glycine + Deoxycholate in the cytosol. Glycodeoxycholate amidohydrolase (EC 3.5.1.24), no gene assigned.
- Glycine + H+ + L-Cysteine + D-Xylulose5-phosphate + O-Acetyl-L-homoserine => 3 H2O + CO2 + NH3 + Pyruvate + Acetate + GABA + 4-Methyl-5--2-phosphoethyl-thiazole in the cytosol. thiazole phosphate synthesis (xylulose 5-phosphate), yeast-specific, no gene assigned.
- H2O + Taurodeoxycholate <=> Taurine + Deoxycholate in the cytosol. Taurodeoxycholate amidohydrolase (EC 3.5.1.24), no gene assigned.
- FADH2 + 3alpha,7alpha-Dihydroxy-5beta-cholest-24-enoyl-CoA => FAD + 3alpha,7alpha-Dihydroxy-5beta-cholestanoyl-CoA in the cytosol. rxn03129 (EC 1.3.99.-), no gene assigned.
- FADH2 + 3alpha,7alpha,12alpha-Trihydroxy-5beta-cholest-24-enoyl-CoA => FAD + 3alpha,7alpha,12alpha-Trihydroxy-5beta-cholestanoyl-CoA in the cytosol. rxn03148 (EC 1.3.99.-), no gene assigned.
- H2O + ATP + Selenomethionine <=> Phosphate + PPi + Se-Adenosylselenomethionine in the cytosol. ATP:L-methione S-adenosyltransferase (EC 2.5.1.6), no gene assigned.
- NADPH + H+ + GDP-4-oxo-L-rhamnose => NADP + GDP-L-rhamnose in the cytosol. dTDP-6-deoxy-L-mannose:NADP+ 4-oxidoreductase (EC 1.1.1.133), no gene assigned.
- NAD + 5beta-Cholestane-3alpha,7alpha,26-triol <=> NADH + H+ + 3alpha,7alpha-Dihydroxy-5beta-cholestan-26-al in the cytosol. rxn03282 (EC 1.1.1.1), no gene assigned.
- H2O + NAD + 3alpha,7alpha-Dihydroxy-5beta-cholestan-26-al => NADH + 2 H+ + 3alpha,7alpha-Dihydroxy-5beta-cholestanate in the cytosol. 3alpha,7alpha-Dihydroxy-5beta-cholestan-26-al:NAD+ oxidoreductase (EC 1.2.1.3), no gene assigned.
- ATP + NH3 + Undecaprenyl-diphospho-N-acetylmuramoyl--N-acetylglucosamine-L-ala-D-glu-meso-2-6-diaminopimeloyl-D-ala-D-ala => ADP + Phosphate + H+ + Undecaprenyl-diphospho-N-acetylmuramoyl-(N-acetylglucosamine)-L-alanyl-D-glutaminyl-meso-2,6-diaminopimeloyl-D-alanyl-D-alanine in the cytosol. Undecaprenyl-diphospho-N-acetylmuramoyl-(N-acetylglucosamine)- (EC 6.3.1.2), no gene assigned.
- H2O + GA1 => Galactose + GA2 in the cytosol. Gal-beta1->3GalNAc-beta1->4Gal-beta1->4Glc-beta1->1'Cer (EC 3.2.1.23), no gene assigned.
- H2O + GA2 => N-Acetyl-D-chondrosamine + LacCer in the cytosol. beta-D-Galactosyl-1,4-beta-D-glucosylceramide (EC 3.2.1.52), no gene assigned.
- HCN + Thioglycol <=> H+ + Ethanol + Thiocyanate in the cytosol. Mercaptoethanol:cyanide sulfurtransferase (EC 2.8.1.2), no gene assigned.
- trans-3-Chloro-2-propene-1-ol => 2 H+ + 3-Chloroallyl aldehyde in the cytosol. rxn03548 (EC 1.1.1.1), no gene assigned.
- H2O + 3-Chloroallyl aldehyde => 3 H+ + cis-3-Chloroacrylic acid in the cytosol. ADPglucose:sn-glycerol-3-phosphate 2-beta-D-glucosyltransferase (EC 1.2.1.3), no gene assigned.
- cis-3-Chloro-2-propene-1-ol => 2 H+ + 3-Chloroallyl aldehyde in the cytosol. rxn03549 (EC 1.1.1.1), no gene assigned.
- NADP + (S)-3-Sulfolactate <=> NADPH + H+ + 3-Sulfopyruvate in the cytosol. (R)-2-Hydroxyacid:NADP+ oxidoreductase (EC 1.1.1.272), no gene assigned.
- S-Adenosyl-L-methionine + trans-Aconitate => S-Adenosyl-homocysteine + (E)-3-(Methoxycarbonyl)pent-2-enedioate in the cytosol. S-adenosyl-L-methionine:(E)-prop-1-ene-1,2,3-tricarboxylate (EC 2.1.1.144), no gene assigned.
- NADPH + H+ + GDP-4-keto-6-L-deoxygalactose => NADP + GDP-L-fucose in the cytosol. rxn04866 (EC 1.1.1.271), no gene assigned.
- NADH + H+ + L-Sorbose => NAD + L-Iditol in the cytosol. L-iditol:NAD+ 2-oxidoreductase (EC 1.1.1.14), no gene assigned.
- NADPH + H+ + CoA-disulfide => NADP + 2 CoA in the cytosol. CoA:NADP+ oxidoreductase (EC 1.8.1.14), no gene assigned.
- Isopentenyldiphosphate + all trans Decaprenyl diphosphate => PPi + Bactoprenyl diphosphate in the cytosol. di-trans,poly-cis-decaprenyl-diphosphate:isopentenyl-diphosphate (EC 2.5.1.31), no gene assigned.
- Undecaprenyl-diphospho-N-acetylmuramoyl--N-acetylglucosamine-L-ala-D-glu-meso-2-6-diaminopimeloyl-D-ala-D-ala + two linked disacharide pentapeptide murein units (uncrosslinked, middle of chain) <=> Bactoprenyl diphosphate + three linked disacharide pentapeptide murein units (uncrosslinked, middle of chain) in the cytosol. murein polymerizing transglycosylase 2 (three linked units), no gene assigned.
- three linked disacharide pentapeptide murein units (uncrosslinked, middle of chain) <=> 2 D-Alanine + three disacharide linked murein units (pentapeptide crosslinked tetrapeptide (A2pm->D-ala) tetrapeptide corsslinked tetrapeptide (A2pm->D-ala)) (middle of chain) in the cytosol. murein crosslinking transpeptidase 1A:(A2pm->D-ala) (periplasm), no gene assigned.
- H2O + two disacharide linked murein units, pentapeptide crosslinked tetrapeptide (A2pm->D-ala) (middle of chain) <=> D-Alanine + two disacharide linked murein units, tetrapeptide corsslinked tetrapeptide (A2pm->D-ala) (middle of chain) in the cytosol. murein D,D-carboxypeptidase (murein5px4p) (periplasm) (EC 3.4.16.4), no gene assigned.
- H2O + three disacharide linked murein units (pentapeptide crosslinked tetrapeptide (A2pm->D-ala) tetrapeptide corsslinked tetrapeptide (A2pm->D-ala)) (middle of chain) <=> D-Alanine + three disacharide linked murein units (tetrapeptide crosslinked tetrapeptide (A2pm->D-ala) & tetrapeptide corsslinked tetrapeptide (A2pm->D-ala)) (middle of chain) in the cytosol. murein D,D-carboxypeptidase (murein5px4px4p) (periplasm) (EC 3.4.16.4), no gene assigned.
- H2O + two linked disacharide pentapeptide murein units (uncrosslinked, middle of chain) <=> D-Alanine + two linked disacharide pentapeptide and tetrapeptide murein units (uncrosslinked, middle of chain) in the cytosol. murein D,D-carboxypeptidase (murein5p5p) (periplasm) (EC 3.4.16.4), no gene assigned.
- H2O + two linked disacharide pentapeptide and tetrapeptide murein units (uncrosslinked, middle of chain) <=> D-Alanine + two linked disacharide tetrapeptide murein units (uncrosslinked, middle of chain) in the cytosol. murein D,D-carboxypeptidase (murein5p4p) (periplasm) (EC 3.4.16.4), no gene assigned.
- H2O + two linked disacharide pentapeptide and tripeptide murein units (uncrosslinked, middle of chain) <=> D-Alanine + two linked disacharide tetrapeptide and tripeptide murein units (uncrosslinked, middle of chain) in the cytosol. murein D,D-carboxypeptidase (murein5p3p) (periplasm) (EC 3.4.16.4), no gene assigned.
- H2O + two linked disacharide tetrapeptide and tripeptide murein units (uncrosslinked, middle of chain) <=> D-Alanine + two linked disacharide tripeptide murein units (uncrosslinked, middle of chain) in the cytosol. murein L,D-carboxypeptidase (murein4p3p) (periplasm) (EC 3.4.17.13), no gene assigned.
- 45 ATP + 45 D-Alanine + Prenol-45n teichoic acid => 45 PPi + 45 AMP + Prenol-45n teichoic acid-alanine substituted in the cytosol. D-alanine-poly(phosphoribitol) ligase (EC 6.1.1.13), no gene assigned.